AGORA2 Enterococcus faecalis WH571: genome-scale metabolic model of Enterococcus faecalis WH571 (version 2.01)
AGORA2 reconstructs the metabolism of human-associated microbes: drafts from KBase/ModelSEED refined with the DEMETER pipeline (Heinken et al. 2023, PMID 36658342).

The model has 1252 reactions, 1082 metabolites and 805 genes. Metabolites by compartment: cytosol 915, extracellular space 167.

Subsystems (reactions, genes):
- Exchange/demand reaction: 183, 122
- Transport, extracellular: 176, 190
- Glycerophospholipid metabolism: 156, 20
- Fatty acid synthesis: 109, 6
- Nucleotide interconversion: 67, 34
- Cell wall biosynthesis: 64, 30
- Glycolysis/gluconeogenesis: 30, 37
- Ubiquinone and other terpenoid-quinone biosynthesis: 24, 10
- Pentose phosphate pathway: 23, 19
- Folate metabolism: 22, 15
- Pyrimidine synthesis: 22, 16
- Peptide metabolism: 18, 2
- Pyruvate metabolism: 17, 23
- Valine, leucine, and isoleucine metabolism: 16, 8
- Pyrimidine catabolism: 16, 12
- Arginine and proline metabolism: 15, 20
- Aminosugar metabolism: 12, 16
- Methionine and cysteine metabolism: 12, 19
- Terpenoid backbone biosynthesis: 12, 6
- Purine catabolism: 11, 11
- Vitamin B12 metabolism: 11, 1
- CoA synthesis: 11, 11
- Purine synthesis: 11, 13
- Glycine, serine, alanine, and threonine metabolism: 11, 10
- Reactions with no subsystem: 11, 10
- Phenylalanine metabolism: 11, 12
- Fructose and mannose metabolism: 11, 9
- NAD metabolism: 11, 9
- Galactose metabolism: 10, 15
- Starch and sucrose metabolism: 10, 12
- Inositol phosphate metabolism: 9, 6
- Thiamine metabolism: 9, 10
- Lysine metabolism: 7, 6
- Pentose and glucuronate interconversions: 7, 8
- Glutamate metabolism: 7, 8
- Alanine and aspartate metabolism: 6, 7
- Drug metabolism: 6, 7
- Heme synthesis: 6, 1
- Vitamin B2 metabolism: 6, 6
- Tyrosine metabolism: 5, 6
- Squalene and cholesterol synthesis: 5, 5
- Propanoate metabolism: 4, 4
- Nucleotide salvage pathway: 4, 4
- Glutathione metabolism: 4, 4
- Citric acid cycle: 4, 6
- Cholesterol metabolism: 4, 5
- Urea cycle: 4, 1
- Vitamin B6 metabolism: 3, 5
- Fatty acid oxidation: 3, 5
- Butanoate metabolism: 3, 2
- Biotin metabolism: 3, 4
- Plant polysaccharide degradation: 3, 0
- Glyoxylate and dicarboxylate metabolism: 3, 2
- ROS detoxification: 3, 3
- Nucleotide sugar metabolism: 2, 3
- tRNA Charging: 2, 1
- Selenoamino acid metabolism: 2, 2
- Unassigned: 2, 5
- Benzoate degradation: 1, 1
- Aminobenzoate degradation: 1, 1
- Ascorbate and aldarate metabolism: 1, 1
- Beta-alanine metabolism: 1, 1
- Heparan sulfate degradation: 1, 1
- Tetrahydrobiopterin metabolism: 1, 1
- Miscellaneous: 1, 0
- Biosynthesis of siderophore group nonribosomal peptides: 1, 1
- Oxidative phosphorylation: 1, 1
- Lipoate metabolism: 1, 2
- Lipopolysaccharide biosynthesis: 1, 1
- Others: 1, 1
- Sulfur metabolism: 1, 2